Unassigned in Bifidobacterium longum longum CCUG 52486
Subsystem of AGORA2 Bifidobacterium longum longum CCUG 52486, a genome-scale metabolic model of Bifidobacterium longum longum CCUG 52486, version 2.01. It holds 3 reactions and 2 genes.

1. ATP:(R)-Glycerate 3-Phosphotransferase Ec:2.7.1.31 (r0339)
   ATP + D-glycerate → 3-Phospho-D-glycerate + ADP + H+  (cytosol)
   Genes: 537937.5.peg.1118

2. Isocitrate:NADP+ Oxidoreductase (Decarboxylating) Ec:1.1.1.42 (r0422)
   Isocitrate + NADP+ ⇌ oxalatosuccinate(3-) + H+ + NADPH  (cytosol)
   Genes: 537937.5.peg.1548

3. Oxalosuccinate:NADP+ Oxidoreductase (Decarboxylating) Ec:1.1.1.42 (r0082)
   oxalatosuccinate(3-) + H+ → 2-Oxoglutarate + CO2  (cytosol)
   Genes: 537937.5.peg.1548